Transport, extracellular in Homo sapiens (part 9 of 19)
Subsystem of GeneralModel (HelikarLab/COMO), a genome-scale metabolic model of Homo sapiens. It holds 2693 reactions and 293 genes.

1136. L-glutamate secretion via secretory vesicle (ATP driven), EC 3.6.3.21
   ATP [cytoplasm] + L-Glutamate [cytoplasm] + H2O [cytoplasm] -> ADP [cytoplasm] + L-Glutamate [extracellular] + H+ [cytoplasm] + Orthophosphate [cytoplasm]
   Genes: SLC17A6 or SLC17A8 or SLC17A7
   Note: SAB This reaction represents the ATP driven secretion of glu from the cell.  It leaves out the vesicle because a compartment is not available for that. ATP demand is not known stoichiometrically.

1137. Glutamate intake by system ASCT-1 transporter
   L-Glutamate [extracellular] + Sodium [extracellular] + L-Proline [cytoplasm] -> L-Glutamate [cytoplasm] + Sodium [cytoplasm] + L-Proline [extracellular]
   Genes: SLC1A4
   Note: ASCT-1 transport system operates at the basolateral surface, acts as an amino acid exchanger. Preferred substrates are small neutral amino acids, however shown to have transport proline and hydroxy-proline. At acidic ph also transports aspartate and glutamate. the ASCT-1 operates in a similar mechanism as ASCT-2.

1138. Orotate-Glutamate Antiport
   L-Glutamate [cytoplasm] + Orotate [extracellular] <-> L-Glutamate [extracellular] + Orotate [cytoplasm]
   Genes: SLC22A7

1139. r1144
   L-Glutamate [extracellular] + Sodium [extracellular] -> L-Glutamate [cytoplasm] + Sodium [cytoplasm]
   Genes: SLC38A3

1140. Postulated transport reaction
   Orotate [extracellular] <-> Orotate [cytoplasm]

1141. Transport of L-Proline by the apical IMINO amino acid transporters in kidney and intestine
   Chloride [extracellular] + 2 Sodium [extracellular] + L-Proline [extracellular] -> Chloride [cytoplasm] + 2 Sodium [cytoplasm] + L-Proline [cytoplasm]
   Genes: (SLC6A20) and (CLTRN)
   Evidence: PMID 16052352
   Note: IMINO transporter is suggested to be a candidate for iminoglycinuria (PMID: 16052352). Associted with collectrin in kidney.

1142. Proline oxidase  L proline  NAD, EC 1.5.1.2
   NAD+ + L-Proline -> 1-Pyrroline-5-Carboxylate + 2 H+ + NADH  (cytoplasm)
   Genes: PRODH2

1143. Transport of Proline via Pat4
   L-Proline [extracellular] <-> L-Proline [cytoplasm]
   Genes: SLC36A4

1144. L proline reversible transport via proton symport
   H+ [extracellular] + L-Proline [extracellular] <-> H+ [cytoplasm] + L-Proline [cytoplasm]
   Genes: SLC36A2 or SLC36A1

1145. PROt4 LPAREN 2 RPAREN r
   2 Sodium [extracellular] + L-Proline [extracellular] <-> 2 Sodium [cytoplasm] + L-Proline [cytoplasm]
   Genes: SLC6A7

1146. Amino Acid-Polyamine-Organocation (APC) TCDB:2.A.3.8.1
   L-Proline [cytoplasm] + L-Serine [extracellular] <-> L-Proline [extracellular] + L-Serine [cytoplasm]
   Genes: SLC7A5

1147. Na+/Proline-L symporter
   Sodium [extracellular] + L-Proline [extracellular] -> Sodium [cytoplasm] + L-Proline [cytoplasm]
   Genes: SLC38A4 or SLC38A1 or SLC38A2 or ((SLC6A19) and (CLTRN)) or ((SLC6A19) and (ACE2))

1148. Amino Acid-Polyamine-Organocation (APC) TCDB:2.A.3.8.1
   L-Proline [cytoplasm] + L-Tyrosine [extracellular] <-> L-Proline [extracellular] + L-Tyrosine [cytoplasm]
   Genes: SLC7A5

1149. Amino Acid-Polyamine-Organocation (APC) TCDB:2.A.3.8.1
   L-Proline [extracellular] + L-Valine [cytoplasm] <-> L-Proline [cytoplasm] + L-Valine [extracellular]
   Genes: SLC7A5

1150. Amino Acid-Polyamine-Organocation (APC) TCDB:2.A.3.8.1
   L-Proline [extracellular] + L-Threonine [cytoplasm] <-> L-Proline [cytoplasm] + L-Threonine [extracellular]
   Genes: SLC7A5

1151. Y+LAT2 Utilized transport
   Sodium [extracellular] + L-Proline [cytoplasm] + L-Serine [extracellular] -> Sodium [cytoplasm] + L-Proline [extracellular] + L-Serine [cytoplasm]
   Genes: SLC7A6

1152. Y+LAT2 Utilized transport
   Sodium [extracellular] + L-Proline [extracellular] + L-Serine [cytoplasm] -> Sodium [cytoplasm] + L-Proline [cytoplasm] + L-Serine [extracellular]
   Genes: SLC7A6

1153. Y+LAT2 Utilized transport
   Sodium [extracellular] + L-Proline [cytoplasm] + L-Tryptophan [extracellular] -> Sodium [cytoplasm] + L-Proline [extracellular] + L-Tryptophan [cytoplasm]
   Genes: SLC7A6

1154. Y+LAT2 Utilized transport
   Sodium [extracellular] + L-Proline [extracellular] + L-Tryptophan [cytoplasm] -> Sodium [cytoplasm] + L-Proline [cytoplasm] + L-Tryptophan [extracellular]
   Genes: SLC7A6

1155. Y+LAT2 Utilized transport
   Sodium [extracellular] + L-Proline [cytoplasm] + L-Tyrosine [extracellular] -> Sodium [cytoplasm] + L-Proline [extracellular] + L-Tyrosine [cytoplasm]
   Genes: SLC7A6

1156. Y+LAT2 Utilized transport
   Sodium [extracellular] + L-Proline [extracellular] + L-Tyrosine [cytoplasm] -> Sodium [cytoplasm] + L-Proline [cytoplasm] + L-Tyrosine [extracellular]
   Genes: SLC7A6

1157. Y+LAT2 Utilized transport
   Sodium [extracellular] + L-Proline [cytoplasm] + L-Valine [extracellular] -> Sodium [cytoplasm] + L-Proline [extracellular] + L-Valine [cytoplasm]
   Genes: SLC7A6

1158. Y+LAT2 Utilized transport
   Sodium [extracellular] + L-Proline [extracellular] + L-Valine [cytoplasm] -> Sodium [cytoplasm] + L-Proline [cytoplasm] + L-Valine [extracellular]
   Genes: SLC7A6

1159. Y+LAT2 Utilized transport
   Sodium [extracellular] + L-Proline [cytoplasm] + L-Threonine [extracellular] -> Sodium [cytoplasm] + L-Proline [extracellular] + L-Threonine [cytoplasm]
   Genes: SLC7A6

1160. Y+LAT2 Utilized transport
   Sodium [extracellular] + L-Proline [extracellular] + L-Threonine [cytoplasm] -> Sodium [cytoplasm] + L-Proline [cytoplasm] + L-Threonine [extracellular]
   Genes: SLC7A6

1161. Amino Acid-Polyamine-Organocation (APC) TCDB:2.A.3.8.15
   Ornithine [extracellular] + L-Proline [cytoplasm] -> Ornithine [cytoplasm] + L-Proline [extracellular]
   Genes: SLC7A9

1162. Y+LAT2 Utilized transport
   L-Methionine [extracellular] + Sodium [extracellular] + Ornithine [cytoplasm] -> L-Methionine [cytoplasm] + Sodium [cytoplasm] + Ornithine [extracellular]
   Genes: SLC7A6

1163. Amino Acid-Polyamine-Organocation (APC) TCDB:2.A.3.8.15
   Ornithine [extracellular] + L-Tryptophan [cytoplasm] -> Ornithine [cytoplasm] + L-Tryptophan [extracellular]
   Genes: SLC7A9

1164. Y+LAT2 Utilized transport
   Sodium [extracellular] + Ornithine [cytoplasm] + L-Tryptophan [extracellular] -> Sodium [cytoplasm] + Ornithine [extracellular] + L-Tryptophan [cytoplasm]
   Genes: SLC7A6

1165. Amino Acid-Polyamine-Organocation (APC) TCDB:2.A.3.8.15
   Ornithine [extracellular] + L-Phenylalanine [cytoplasm] -> Ornithine [cytoplasm] + L-Phenylalanine [extracellular]
   Genes: SLC7A9

1166. Y+LAT2 Utilized transport
   Sodium [extracellular] + Ornithine [cytoplasm] + L-Phenylalanine [extracellular] -> Sodium [cytoplasm] + Ornithine [extracellular] + L-Phenylalanine [cytoplasm]
   Genes: SLC7A6

1167. Amino Acid-Polyamine-Organocation (APC) TCDB:2.A.3.8.15
   Ornithine [extracellular] + L-Tyrosine [cytoplasm] -> Ornithine [cytoplasm] + L-Tyrosine [extracellular]
   Genes: SLC7A9

1168. Y+LAT2 Utilized transport
   Sodium [extracellular] + Ornithine [cytoplasm] + L-Tyrosine [extracellular] -> Sodium [cytoplasm] + Ornithine [extracellular] + L-Tyrosine [cytoplasm]
   Genes: SLC7A6

1169. Amino Acid-Polyamine-Organocation (APC) TCDB:2.A.3.8.15
   Ornithine [extracellular] + L-Valine [cytoplasm] -> Ornithine [cytoplasm] + L-Valine [extracellular]
   Genes: SLC7A9

1170. Y+LAT2 Utilized transport
   Sodium [extracellular] + Ornithine [cytoplasm] + L-Proline [extracellular] -> Sodium [cytoplasm] + Ornithine [extracellular] + L-Proline [cytoplasm]
   Genes: SLC7A6

1171. Amino Acid-Polyamine-Organocation (APC) TCDB:2.A.3.8.15
   Ornithine [extracellular] + L-Threonine [cytoplasm] -> Ornithine [cytoplasm] + L-Threonine [extracellular]
   Genes: SLC7A9

1172. Y+LAT2 Utilized transport
   Sodium [extracellular] + Ornithine [cytoplasm] + L-Valine [extracellular] -> Sodium [cytoplasm] + Ornithine [extracellular] + L-Valine [cytoplasm]
   Genes: SLC7A6

1173. Amino Acid-Polyamine-Organocation (APC) TCDB:2.A.3.8.1
   L-Tyrosine [extracellular] + L-Valine [cytoplasm] <-> L-Tyrosine [cytoplasm] + L-Valine [extracellular]
   Genes: SLC7A5

1174. Amino Acid-Polyamine-Organocation (APC) TCDB:2.A.3.8.1
   L-Serine [extracellular] + L-Tyrosine [cytoplasm] <-> L-Serine [cytoplasm] + L-Tyrosine [extracellular]
   Genes: SLC7A5

1175. Y+LAT2 Utilized transport
   Sodium [extracellular] + L-Serine [cytoplasm] + L-Tryptophan [extracellular] -> Sodium [cytoplasm] + L-Serine [extracellular] + L-Tryptophan [cytoplasm]
   Genes: SLC7A6

1176. Y+LAT2 Utilized transport
   Sodium [extracellular] + L-Serine [extracellular] + L-Tryptophan [cytoplasm] -> Sodium [cytoplasm] + L-Serine [cytoplasm] + L-Tryptophan [extracellular]
   Genes: SLC7A6

1177. Y+LAT2 Utilized transport
   Sodium [extracellular] + L-Serine [cytoplasm] + L-Tyrosine [extracellular] -> Sodium [cytoplasm] + L-Serine [extracellular] + L-Tyrosine [cytoplasm]
   Genes: SLC7A6

1178. Y+LAT2 Utilized transport
   Sodium [extracellular] + L-Serine [extracellular] + L-Tyrosine [cytoplasm] -> Sodium [cytoplasm] + L-Serine [cytoplasm] + L-Tyrosine [extracellular]
   Genes: SLC7A6

1179. Y+LAT2 Utilized transport
   Sodium [extracellular] + L-Serine [cytoplasm] + L-Valine [extracellular] -> Sodium [cytoplasm] + L-Serine [extracellular] + L-Valine [cytoplasm]
   Genes: SLC7A6

1180. Y+LAT2 Utilized transport
   Sodium [extracellular] + L-Serine [extracellular] + L-Valine [cytoplasm] -> Sodium [cytoplasm] + L-Serine [cytoplasm] + L-Valine [extracellular]
   Genes: SLC7A6

1181. Major Facilitator(MFS) TCDB:2.A.1.44.1
   L-Serine [extracellular] <-> L-Serine [cytoplasm]
   Genes: SLC43A1

1182. Serine transport (Na, H coupled)
   H+ [cytoplasm] + 2 Sodium [extracellular] + L-Serine [extracellular] <-> H+ [extracellular] + 2 Sodium [cytoplasm] + L-Serine [cytoplasm]
   Genes: SLC38A5
   Evidence: PMID 12845534
   Note: SAB based on PMID 12845534

1183. L-serine/L-threonine Na-dependent exchange (Thr-L in)
   Sodium [extracellular] + L-Serine [cytoplasm] + L-Threonine [extracellular] -> Sodium [cytoplasm] + L-Serine [extracellular] + L-Threonine [cytoplasm]
   Genes: SLC1A4 or SLC1A5
   Evidence: PMID 14530974
   Note: SAB  see Kanai and Hediger 2004 (2003), PMID 14530974

1184. r2471
   H+ [extracellular] + L-Serine [extracellular] -> H+ [cytoplasm] + L-Serine [cytoplasm]
   Genes: SLC36A1

1185. Transport of L-Serine into the intestinal cells by ATB0 transporter
   Chloride [extracellular] + 2 Sodium [extracellular] + L-Serine [extracellular] -> Chloride [cytoplasm] + 2 Sodium [cytoplasm] + L-Serine [cytoplasm]
   Genes: SLC6A14
   Evidence: PMID 18195088
   Note: ATB0 is both sodium and chloride coupled, with reaction stoichiometry 2Na+:1cl:1amino acid. The transporter is localted in the intestine, has a broad substrate specificity (both neutral and cationic amino acids), but is not involved in the transport of aspartate, glutamate and proline (PMID:18195088).

1186. Serine Transport by B0At3
   Chloride [extracellular] + Sodium [extracellular] + L-Serine [extracellular] -> Chloride [cytoplasm] + Sodium [cytoplasm] + L-Serine [cytoplasm]
   Genes: (SLC6A18) and (CLTRN)

1187. L-serine/L-cysteine Na-dependent exchange (Ser-L in)
   L-Cysteine [cytoplasm] + Sodium [extracellular] + L-Serine [extracellular] -> L-Cysteine [extracellular] + Sodium [cytoplasm] + L-Serine [cytoplasm]
   Genes: SLC1A4 or SLC1A5
   Evidence: PMID 14530974
   Note: SAB  see Kanai and Hediger 2004 (2003), PMID 14530974

1188. L-serine via sodium symport
   Sodium [extracellular] + L-Serine [extracellular] -> Sodium [cytoplasm] + L-Serine [cytoplasm]
   Genes: SLC38A1 or SLC6A14 or SLC38A2 or SLC38A4 or ((SLC6A19) and (CLTRN)) or ((SLC6A19) and (ACE2))

1189. L-serine/L-threonine Na-dependent exchange (Ser-L in)
   Sodium [extracellular] + L-Serine [extracellular] + L-Threonine [cytoplasm] -> Sodium [cytoplasm] + L-Serine [cytoplasm] + L-Threonine [extracellular]
   Genes: SLC1A4 or SLC1A5
   Evidence: PMID 14530974
   Note: SAB  see Kanai and Hediger 2004 (2003), PMID 14530974

1190. Amino Acid-Polyamine-Organocation (APC) TCDB:2.A.3.8.1
   L-Threonine [cytoplasm] + L-Tryptophan [extracellular] <-> L-Threonine [extracellular] + L-Tryptophan [cytoplasm]
   Genes: SLC7A5

1191. Amino Acid-Polyamine-Organocation (APC) TCDB:2.A.3.8.1
   L-Threonine [cytoplasm] + L-Tyrosine [extracellular] <-> L-Threonine [extracellular] + L-Tyrosine [cytoplasm]
   Genes: SLC7A5

1192. Amino Acid-Polyamine-Organocation (APC) TCDB:2.A.3.8.1
   L-Threonine [cytoplasm] + L-Valine [extracellular] <-> L-Threonine [extracellular] + L-Valine [cytoplasm]
   Genes: SLC7A5

1193. Y+LAT2 Utilized transport
   Sodium [extracellular] + L-Threonine [extracellular] + L-Tryptophan [cytoplasm] -> Sodium [cytoplasm] + L-Threonine [cytoplasm] + L-Tryptophan [extracellular]
   Genes: SLC7A6

1194. Y+LAT2 Utilized transport
   L-Methionine [extracellular] + Sodium [extracellular] + L-Threonine [cytoplasm] -> L-Methionine [cytoplasm] + Sodium [cytoplasm] + L-Threonine [extracellular]
   Genes: SLC7A6

1195. Y+LAT2 Utilized transport
   Sodium [extracellular] + L-Threonine [extracellular] + L-Tyrosine [cytoplasm] -> Sodium [cytoplasm] + L-Threonine [cytoplasm] + L-Tyrosine [extracellular]
   Genes: SLC7A6

1196. Y+LAT2 Utilized transport
   Sodium [extracellular] + L-Threonine [cytoplasm] + L-Tryptophan [extracellular] -> Sodium [cytoplasm] + L-Threonine [extracellular] + L-Tryptophan [cytoplasm]
   Genes: SLC7A6

1197. Y+LAT2 Utilized transport
   Sodium [extracellular] + L-Threonine [extracellular] + L-Valine [cytoplasm] -> Sodium [cytoplasm] + L-Threonine [cytoplasm] + L-Valine [extracellular]
   Genes: SLC7A6

1198. Y+LAT2 Utilized transport
   Sodium [extracellular] + L-Phenylalanine [extracellular] + L-Threonine [cytoplasm] -> Sodium [cytoplasm] + L-Phenylalanine [cytoplasm] + L-Threonine [extracellular]
   Genes: SLC7A6

1199. Y+LAT2 Utilized transport
   Sodium [extracellular] + Ornithine [cytoplasm] + L-Threonine [extracellular] -> Sodium [cytoplasm] + Ornithine [extracellular] + L-Threonine [cytoplasm]
   Genes: SLC7A6

1200. Y+LAT2 Utilized transport
   Sodium [extracellular] + L-Threonine [cytoplasm] + L-Tyrosine [extracellular] -> Sodium [cytoplasm] + L-Threonine [extracellular] + L-Tyrosine [cytoplasm]
   Genes: SLC7A6

1201. Major Facilitator(MFS) TCDB:2.A.1.44.1
   L-Threonine [extracellular] <-> L-Threonine [cytoplasm]
   Genes: SLC43A1

1202. Y+LAT2 Utilized transport
   Sodium [extracellular] + L-Threonine [cytoplasm] + L-Valine [extracellular] -> Sodium [cytoplasm] + L-Threonine [extracellular] + L-Valine [cytoplasm]
   Genes: SLC7A6

1203. L-threonine/L-asparagine Na-dependent exchange (Thr-L in)
   L-Asparagine [cytoplasm] + Sodium [extracellular] + L-Threonine [extracellular] -> L-Asparagine [extracellular] + Sodium [cytoplasm] + L-Threonine [cytoplasm]
   Genes: SLC1A5
   Evidence: PMID 14530974
   Note: SAB  see Kanai and Hediger 2004 (2003), PMID 14530974

1204. Amino Acid-Polyamine-Organocation (APC) TCDB:2.A.3.8.15
   L-Lysine [extracellular] + L-Threonine [cytoplasm] -> L-Lysine [cytoplasm] + L-Threonine [extracellular]
   Genes: SLC7A9

1205. Transport of L-Threonine into the intestinal cells by ATB0 transporter
   Chloride [extracellular] + 2 Sodium [extracellular] + L-Threonine [extracellular] -> Chloride [cytoplasm] + 2 Sodium [cytoplasm] + L-Threonine [cytoplasm]
   Genes: SLC6A14
   Evidence: PMID 18195088
   Note: ATB0 is both sodium and chloride coupled, with reaction stoichiometry 2Na+:1cl:1amino acid. The transporter is localted in the intestine, has a broad substrate specificity (both neutral and cationic amino acids), but is not involved in the transport of aspartate, glutamate and proline (PMID:18195088).

1206. L-cysteine/L-threonine Na-dependent exchange (Thr-L in)
   L-Cysteine [cytoplasm] + Sodium [extracellular] + L-Threonine [extracellular] -> L-Cysteine [extracellular] + Sodium [cytoplasm] + L-Threonine [cytoplasm]
   Genes: SLC1A4 or SLC1A5
   Evidence: PMID 14530974
   Note: SAB  see Kanai and Hediger 2004 (2003), PMID 14530974

1207. L-threonine/L-glutamine Na-dependent exchange (Thr-L in)
   L-Glutamine [cytoplasm] + Sodium [extracellular] + L-Threonine [extracellular] -> L-Glutamine [extracellular] + Sodium [cytoplasm] + L-Threonine [cytoplasm]
   Genes: SLC1A5
   Evidence: PMID 14530974
   Note: SAB  see Kanai and Hediger 2004 (2003), PMID 14530974

1208. L-threonine  via sodium symport
   Sodium [extracellular] + L-Threonine [extracellular] -> Sodium [cytoplasm] + L-Threonine [cytoplasm]
   Genes: SLC6A14 or SLC38A1 or SLC38A2 or ((SLC6A19) and (CLTRN)) or ((SLC6A19) and (ACE2))

1209. Y+LAT2 Utilized transport
   Sodium [extracellular] + L-Tryptophan [extracellular] + L-Valine [cytoplasm] -> Sodium [cytoplasm] + L-Tryptophan [cytoplasm] + L-Valine [extracellular]
   Genes: SLC7A6

1210. Y+LAT2 Utilized transport
   Sodium [extracellular] + L-Tryptophan [cytoplasm] + L-Tyrosine [extracellular] -> Sodium [cytoplasm] + L-Tryptophan [extracellular] + L-Tyrosine [cytoplasm]
   Genes: SLC7A6

1211. Y+LAT2 Utilized transport
   Sodium [extracellular] + L-Tryptophan [extracellular] + L-Tyrosine [cytoplasm] -> Sodium [cytoplasm] + L-Tryptophan [cytoplasm] + L-Tyrosine [extracellular]
   Genes: SLC7A6

1212. Y+LAT2 Utilized transport
   Sodium [extracellular] + L-Tryptophan [cytoplasm] + L-Valine [extracellular] -> Sodium [cytoplasm] + L-Tryptophan [extracellular] + L-Valine [cytoplasm]
   Genes: SLC7A6

1213. Transport of L-Tryptophan into the intestinal cells by ATB0 transporter
   Chloride [extracellular] + 2 Sodium [extracellular] + L-Tryptophan [extracellular] -> Chloride [cytoplasm] + 2 Sodium [cytoplasm] + L-Tryptophan [cytoplasm]
   Genes: SLC6A14
   Evidence: PMID 18195088
   Note: ATB0 is both sodium and chloride coupled, with reaction stoichiometry 2Na+:1cl:1amino acid. The transporter is localted in the intestine, has a broad substrate specificity (both neutral and cationic amino acids), but is not involved in the transport of aspartate, glutamate and proline (PMID:18195088).

1214. L-tryptophan transport
   L-Tryptophan [extracellular] <-> L-Tryptophan [cytoplasm]
   Genes: SLC36A4 or SLC16A10

1215. Tyrptophan Transport by B0At3
   Chloride [extracellular] + Sodium [extracellular] + L-Tryptophan [extracellular] -> Chloride [cytoplasm] + Sodium [cytoplasm] + L-Tryptophan [cytoplasm]
   Genes: (SLC6A18) and (CLTRN)

1216. L-tryptophan transport in via sodium symport
   Sodium [extracellular] + L-Tryptophan [extracellular] -> Sodium [cytoplasm] + L-Tryptophan [cytoplasm]
   Genes: SLC6A14 or ((SLC6A19) and (CLTRN)) or ((SLC6A19) and (ACE2))

1217. Y+LAT2 Utilized transport
   Sodium [extracellular] + L-Tyrosine [extracellular] + L-Valine [cytoplasm] -> Sodium [cytoplasm] + L-Tyrosine [cytoplasm] + L-Valine [extracellular]
   Genes: SLC7A6

1218. Y+LAT2 Utilized transport
   Sodium [extracellular] + L-Tyrosine [cytoplasm] + L-Valine [extracellular] -> Sodium [cytoplasm] + L-Tyrosine [extracellular] + L-Valine [cytoplasm]
   Genes: SLC7A6

1219. Transport of L-Tyrosine into the intestinal cells by ATB0 transporter
   Chloride [extracellular] + 2 Sodium [extracellular] + L-Tyrosine [extracellular] -> Chloride [cytoplasm] + 2 Sodium [cytoplasm] + L-Tyrosine [cytoplasm]
   Genes: SLC6A14
   Evidence: PMID 18195088
   Note: ATB0 is both sodium and chloride coupled, with reaction stoichiometry 2Na+:1cl:1amino acid. The transporter is localted in the intestine, has a broad substrate specificity (both neutral and cationic amino acids), but is not involved in the transport of aspartate, glutamate and proline (PMID:18195088).

1220. L-tyrosine transport
   L-Tyrosine [extracellular] <-> L-Tyrosine [cytoplasm]
   Genes: SLC16A10

1221. Tyrosine Transport by B0At3
   Chloride [extracellular] + Sodium [extracellular] + L-Tyrosine [extracellular] -> Chloride [cytoplasm] + Sodium [cytoplasm] + L-Tyrosine [cytoplasm]
   Genes: (SLC6A18) and (CLTRN)

1222. L-tyrosine transport in via sodium symport
   Sodium [extracellular] + L-Tyrosine [extracellular] -> Sodium [cytoplasm] + L-Tyrosine [cytoplasm]
   Genes: SLC6A14 or ((SLC6A19) and (CLTRN)) or ((SLC6A19) and (ACE2))

1223. L-valine transport via diffusion (extracellular to cytosol)
   L-Valine [extracellular] <-> L-Valine [cytoplasm]
   Genes: SLC43A1 or SLC43A2

1224. Transport of L-Valine into the intestinal cells by ATB0 transporter
   Chloride [extracellular] + 2 Sodium [extracellular] + L-Valine [extracellular] -> Chloride [cytoplasm] + 2 Sodium [cytoplasm] + L-Valine [cytoplasm]
   Genes: SLC6A14
   Evidence: PMID 18195088
   Note: ATB0 is both sodium and chloride coupled, with reaction stoichiometry 2Na+:1cl:1amino acid. The transporter is localted in the intestine, has a broad substrate specificity (both neutral and cationic amino acids), but is not involved in the transport of aspartate, glutamate and proline (PMID:18195088).

1225. Valine Transport by B0At3
   Chloride [extracellular] + Sodium [extracellular] + L-Valine [extracellular] -> Chloride [cytoplasm] + Sodium [cytoplasm] + L-Valine [cytoplasm]
   Genes: (SLC6A18) and (CLTRN)

1226. L-valine transport in via sodium symport
   Sodium [extracellular] + L-Valine [extracellular] -> Sodium [cytoplasm] + L-Valine [cytoplasm]
   Genes: SLC6A14 or ((SLC6A19) and (CLTRN)) or ((SLC6A19) and (ACE2))

1227. Na+/K+ exchanging ATPase, EC 3.6.3.9
   ATP [cytoplasm] + H2O [cytoplasm] + Potassium [extracellular] + Sodium [cytoplasm] -> ADP [cytoplasm] + H+ [cytoplasm] + Potassium [cytoplasm] + Sodium [extracellular] + Orthophosphate [cytoplasm]
   Genes: ((ATP1B1) and (ATP1A3)) or ((ATP1A2) and (ATP1B4)) or ((ATP1B3) and (ATP1A1)) or ((ATP1B1) and (ATP1A4)) or ((ATP1B2) and (ATP1A3)) or ((ATP1B2) and (ATP1A1)) or ((ATP1B2) and (ATP1A2)) or ((ATP1B1) and (ATP1A1)) or ((ATP1B4) and (ATP1A1)) or ((ATP1A4) and (ATP1B4)) or ((ATP1B1) and (ATP1A2))
   Note: AMF TDV (8/25/2005, stoichiometry changed)

1228. Na+/Ca2+-K+ exchange
   Calcium [extracellular] + Potassium [extracellular] + 4 Sodium [cytoplasm] <-> Calcium [cytoplasm] + Potassium [cytoplasm] + 4 Sodium [extracellular]
   Genes: SLC24A4 or SLC24A3 or SLC24A1 or SLC24A2

1229. Calcium (Ca+2) transport via diffusion (extracellular to periplasm), EC 3.6.3.8
   Calcium [extracellular] <-> Calcium [cytoplasm]
   Note: taken from RBC model

1230. CAATPS, EC 3.6.3.6
   ATP [cytoplasm] + Calcium [cytoplasm] + H2O [cytoplasm] -> ADP [cytoplasm] + Calcium [extracellular] + H+ [extracellular] + Orthophosphate [cytoplasm]
   Genes: ATP2B3 or ATP2B2 or ATP2B1 or ATP2B4
   Evidence: PMID 7876199
   Note: plasma membrane version (SR and ER versions also exist) stoichiometry actually varies (number of Ca/ATP transported). See PMID: 7876199 NJ

1231. Calcium / sodium antiporter (1:3), reversible, EC 3.6.3.6
   Calcium [cytoplasm] + 3 Sodium [extracellular] <-> Calcium [extracellular] + 3 Sodium [cytoplasm]
   Genes: SLC8A3 or SLC8A1 or SLC8A2

1232. Transport of Homocarnosine
   Calcium [cytoplasm] + H+ [extracellular] + Homocarnosine [cytoplasm] <-> Calcium [extracellular] + H+ [cytoplasm] + Homocarnosine [extracellular]
   Note: Here, we compare and contrast canonical membrane transport with a novel type of Ca(2+)-H+ coupling within cytoplasm, which produces uphill Ca2+ transport energized by spatial H+ ion gradients, and can result in the cytoplasmic compartmentalization of Ca2+ without requiring a partitioning membrane. The mechanism, demonstrated in mammalian myocytes, relies on diffusible cytoplasmic buffers, such as carnosine, homocarnosine and ATP, to which Ca2+ and H+ ions bind in an apparently competitive manner. These buffer molecules can actively recruit Ca2+ to acidic microdomains, in exchange for the movem

1233. Na+/Ca2+-NH4+ exchange
   Calcium [extracellular] + 4 Sodium [cytoplasm] + Ammonium [extracellular] <-> Calcium [cytoplasm] + 4 Sodium [extracellular] + Ammonium [cytoplasm]
   Genes: SLC24A1 or SLC24A2

1234. r1492
   Potassium [cytoplasm] -> Potassium [extracellular]
   Genes: ((KCNJ8) and (ABCC8)) or ((KCNJ8) and (ABCC9)) or ((KCNJ11) and (ABCC8)) or ((KCNJ11) and (ABCC9))

1235. SRTNt6 LPAREN 2 RPAREN r
   2 Potassium [cytoplasm] + 2 Sodium [extracellular] + Serotonin [extracellular] <-> 2 Potassium [extracellular] + 2 Sodium [cytoplasm] + Serotonin [cytoplasm]
   Genes: SLC6A4

1236. Serotonin Transport by Ent4
   H+ [extracellular] + Serotonin [extracellular] <-> H+ [cytoplasm] + Serotonin [cytoplasm]
   Genes: SLC29A4

1237. Serotonin uniport
   Serotonin [extracellular] <-> Serotonin [cytoplasm]
   Genes: SLC22A1 or SLC22A2
   Note: SAB electrogenic, Na indepdendent & rev NJ

1238. Major Facilitator(MFS) TCDB:2.A.18.6.3
   L-Aspartate [extracellular] + Sodium [extracellular] -> L-Aspartate [cytoplasm] + Sodium [cytoplasm]
   Genes: SLC38A3

1239. Major Facilitator(MFS) TCDB:2.A.1.44.1
   L-Homoserine [extracellular] <-> L-Homoserine [cytoplasm]
   Genes: SLC43A1

1240. Y+LAT2 Utilized transport
   L-Citrulline [cytoplasm] + L-Homoserine [extracellular] + Sodium [extracellular] -> L-Citrulline [extracellular] + L-Homoserine [cytoplasm] + Sodium [cytoplasm]
   Genes: SLC7A6

1241. Transport of Guanidinoacetic Acid
   Chloride [extracellular] + Guanidinoacetic Acid [extracellular] + 2 Sodium [extracellular] -> Chloride [cytoplasm] + Guanidinoacetic Acid [cytoplasm] + 2 Sodium [cytoplasm]

1242. Transport of Guanidinoacetic Acid
   Guanidinoacetic Acid [extracellular] <-> Guanidinoacetic Acid [cytoplasm]

1243. HMR 9603
   2 Chloride [extracellular] + Glycine Betaine [extracellular] + 3 Sodium [extracellular] -> 2 Chloride [cytoplasm] + Glycine Betaine [cytoplasm] + 3 Sodium [cytoplasm]
   Genes: SLC6A12

1244. GLYBt4 LPAREN 2 RPAREN r
   Glycine Betaine [extracellular] + 2 Sodium [extracellular] <-> Glycine Betaine [cytoplasm] + 2 Sodium [cytoplasm]
   Genes: SLC6A12

1245. HMR 9613
   4-Aminobutanoate [extracellular] + Chloride [extracellular] + 2 Sodium [extracellular] -> 4-Aminobutanoate [cytoplasm] + Chloride [cytoplasm] + 2 Sodium [cytoplasm]
   Genes: SLC6A13 or SLC6A11 or SLC6A1

1246. HMR 9620
   Choline [extracellular] + Chloride [extracellular] + Sodium [extracellular] -> Choline [cytoplasm] + Chloride [cytoplasm] + Sodium [cytoplasm]
   Genes: SLC5A7

1247. Choline, sodium cotransport
   Choline [extracellular] + Sodium [extracellular] <-> Choline [cytoplasm] + Sodium [cytoplasm]
   Genes: SLC5A7

1248. Choline uniport
   Choline [extracellular] <-> Choline [cytoplasm]
   Genes: SLC22A2 or SLC22A5
   Note: SAB electrogenic, Na indepdendent & rev

1249. Na+-Cl- cotransport
   Chloride [extracellular] + Sodium [extracellular] -> Chloride [cytoplasm] + Sodium [cytoplasm]
   Genes: SLC12A3

1250. Neurotransmitter:Sodium Symporter (Nss) Tcdb:2.A.22.3.3
   Chloride [extracellular] + Sodium [extracellular] + Taurine [extracellular] -> Chloride [cytoplasm] + Sodium [cytoplasm] + Taurine [cytoplasm]
   Genes: SLC6A6

1251. TAURCHAe
   Taurine [cytoplasm] -> Taurine [extracellular]
   Note: taurine is an osmolyte that aids in osmoregulation. Reactive oxygen species (ROS) and eicosanoids activate tyrosine-kinase cascade, resulting in activation of volume sensitive taurine channel. Further ROS causes membrane permeabilization that results in taruine loss.

1252. Transport of taurine into the intestinal cells by beta transport system
   Chloride [extracellular] + 2 Sodium [extracellular] + Taurine [extracellular] -> Chloride [cytoplasm] + 2 Sodium [cytoplasm] + Taurine [cytoplasm]
   Genes: SLC6A6
   Evidence: PMID 18195088
   Note: beta transporter system requires chloride ions for optimal uptake of amino acids into the cells. Expressed on both apical and basolateral membranes of renal cells. Transports taurine and beta alanine. (PMID: 18195088)

1253. TAURt4 LPAREN 2 RPAREN r
   2 Sodium [extracellular] + Taurine [extracellular] <-> 2 Sodium [cytoplasm] + Taurine [cytoplasm]
   Genes: SLC6A6

1254. Transport of taurine into the intestinal cells by PAT1
   H+ [extracellular] + Taurine [extracellular] -> H+ [cytoplasm] + Taurine [cytoplasm]
   Genes: SLC36A1
   Evidence: PMID 18400692, 18195088
   Note: PAT2 is strongly expressed in heart and lung and more weakly in kidney and muscle (PMID:18400692). PAT2 doest not strongly discriminate between L and D isomers (PMID: 18400692). PAT1 proton-amino acid co-transporter with 1:1 stoichiometry, does not discriminate between L and D isomers, located on the apical membrane of kidney and intestine (PMID: 18400692, PMID: 18195088).

1255. Transport of 5-Hydroxyindoleacetate
   5-Hydroxyindoleacetate [extracellular] + Sulfate [cytoplasm] <-> 5-Hydroxyindoleacetate [cytoplasm] + Sulfate [extracellular]
   Genes: SLC4A1

1256. Transport of Methylmalonate, Antiport with Sulphate
   Methylmalonate [cytoplasm] + Sulfate [extracellular] <-> Methylmalonate [extracellular] + Sulfate [cytoplasm]
   Note: In agreement with these observations, brain mitochondrial swelling experiments indicate that MMA is an important inhibitor of succinate transport by the dicarboxylate carrier.

1257. Transport of Methylmalonate, Antiport with Sulphite
   Methylmalonate [cytoplasm] + Sulfite [extracellular] <-> Methylmalonate [extracellular] + Sulfite [cytoplasm]
   Note: In agreement with these observations, brain mitochondrial swelling experiments indicate that MMA is an important inhibitor of succinate transport by the dicarboxylate carrier.

1258. Transport of Methylmalonate, Antiport with Thio-Sulphate
   Methylmalonate [cytoplasm] + Thiosulfate [extracellular] <-> Methylmalonate [extracellular] + Thiosulfate [cytoplasm]
   Note: In agreement with these observations, brain mitochondrial swelling experiments indicate that MMA is an important inhibitor of succinate transport by the dicarboxylate carrier.

1259. Transport of Methylmalonate, Antiport with Phsophate
   Methylmalonate [cytoplasm] + Orthophosphate [extracellular] <-> Methylmalonate [extracellular] + Orthophosphate [cytoplasm]
   Note: In agreement with these observations, brain mitochondrial swelling experiments indicate that MMA is an important inhibitor of succinate transport by the dicarboxylate carrier.

1260. Thiosulfate transport via sodium symport
   3 Sodium [extracellular] + Thiosulfate [extracellular] <-> 3 Sodium [cytoplasm] + Thiosulfate [cytoplasm]
   Genes: SLC13A1

1261. HMR 3951
   Sodium [cytoplasm] + Sulfite [cytoplasm] <-> Sodium [extracellular] + Sulfite [extracellular]

1262. Transport of Quinolinic Acid
   Quinolinic Acid [extracellular] + Sulfate [cytoplasm] <-> Quinolinic Acid [cytoplasm] + Sulfate [extracellular]
   Genes: SLC22A6

1263. HMR_7700
   3 Sodium [extracellular] + Sulfate [extracellular] -> 3 Sodium [cytoplasm] + Sulfate [cytoplasm]
   Genes: SLC13A1

1264. Active transport, EC 4.1.3.6
   ATP [cytoplasm] + H2O [cytoplasm] + Sulfate [cytoplasm] -> ADP [cytoplasm] + H+ [cytoplasm] + Orthophosphate [cytoplasm] + Sulfate [extracellular]

1265. HMR_9590
   2 H+ [extracellular] + Sulfate [extracellular] -> 2 H+ [cytoplasm] + Sulfate [cytoplasm]
   Genes: SLC26A1 or SLC26A2

1266. Sulfate transport via sodium symport
   2 Sodium [extracellular] + Sulfate [extracellular] <-> 2 Sodium [cytoplasm] + Sulfate [cytoplasm]
   Genes: SLC13A4

1267. Zinc (Zn2+)-Iron (Fe2+) Permease (Zip), Tcdb:2.A.53.2.2
   Bicarbonate [cytoplasm] + Sulfate [extracellular] -> Bicarbonate [extracellular] + Sulfate [cytoplasm]
   Genes: SLC26A1

1268. Sulfate transport via bicarbonate countertransport
   2 Bicarbonate [cytoplasm] + Sulfate [extracellular] -> 2 Bicarbonate [extracellular] + Sulfate [cytoplasm]
   Genes: SLC26A7 or SLC26A9 or SLC26A2 or SLC26A8 or SLC26A11 or SLC26A1 or SLC26A3

1269. Sulfate transport via oxalate countertransport (2:1)
   Oxalate [cytoplasm] + 2 Sulfate [extracellular] -> Oxalate [extracellular] + 2 Sulfate [cytoplasm]
   Genes: SLC26A6

1270. HMR 6989
   Iodide [extracellular] + Sodium [extracellular] -> Iodide [cytoplasm] + Sodium [cytoplasm]
   Genes: SLC5A5

1271. Iodide uniport
   Iodide [extracellular] <-> Iodide [cytoplasm]
   Genes: SLC5A8

1272. Na+ / iodide cotransport
   Iodide [extracellular] + 2 Sodium [extracellular] <-> Iodide [cytoplasm] + 2 Sodium [cytoplasm]
   Genes: SLC5A5

1273. FOLTle
   Folate [extracellular] + H+ [extracellular] -> Folate [cytoplasm] + H+ [cytoplasm]
   Genes: SLC46A1
   Evidence: PMID 19762432
   Note: carrier protein mediated. H+ symport. Mutations in this gene is associated with hereditary folate mal-absorption syndrome (IEM) (PMID: 19762432) .

1274. Facilitated diffusion
   Folate [extracellular] -> Folate [cytoplasm]
   Genes: FOLR1 or FOLR2 or FOLR3

1275. Resistance-Nodulation-Cell Division (RND) TCDB:2.A.60.1.5
   S-Glutathionyl-Ethacrynic-Acid [cytoplasm] + Estrone 3-Sulfate [extracellular] + Bicarbonate [cytoplasm] -> S-Glutathionyl-Ethacrynic-Acid [extracellular] + Estrone 3-Sulfate [cytoplasm] + Bicarbonate [extracellular]
   Genes: SLCO1B1

1276. Resistance-Nodulation-Cell Division (RND) TCDB:2.A.60.1.5
   S-Glutathionyl-Ethacrynic-Acid [cytoplasm] + 3Beta-Hydroxyandrost-5-En-17-One 3-Sulfate [extracellular] + Bicarbonate [cytoplasm] -> S-Glutathionyl-Ethacrynic-Acid [extracellular] + 3Beta-Hydroxyandrost-5-En-17-One 3-Sulfate [cytoplasm] + Bicarbonate [extracellular]
   Genes: SLCO1B1

1277. Resistance-Nodulation-Cell Division (RND) TCDB:2.A.60.1.14
   3,3',5'-Triiodothyronine [extracellular] + S-Glutathionyl-Ethacrynic-Acid [cytoplasm] + Bicarbonate [cytoplasm] -> 3,3',5'-Triiodothyronine [cytoplasm] + S-Glutathionyl-Ethacrynic-Acid [extracellular] + Bicarbonate [extracellular]
   Genes: SLCO1A2

1278. Resistance-Nodulation-Cell Division (RND) TCDB:2.A.60.1.5
   S-Glutathionyl-Ethacrynic-Acid [cytoplasm] + Bicarbonate [cytoplasm] + Leukotriene C4 [extracellular] -> S-Glutathionyl-Ethacrynic-Acid [extracellular] + Bicarbonate [extracellular] + Leukotriene C4 [cytoplasm]
   Genes: SLCO1B1

1279. Resistance-Nodulation-Cell Division (RND) TCDB:2.A.60.1.5
   S-Glutathionyl-Ethacrynic-Acid [cytoplasm] + Bis(Beta-Glucosyluronate)Bilirubin [extracellular] + Bicarbonate [cytoplasm] -> S-Glutathionyl-Ethacrynic-Acid [extracellular] + Bis(Beta-Glucosyluronate)Bilirubin [cytoplasm] + Bicarbonate [extracellular]
   Genes: SLCO1B1

1280. Resistance-Nodulation-Cell Division (RND) TCDB:2.A.60.1.5
   S-Glutathionyl-Ethacrynic-Acid [cytoplasm] + Bicarbonate [cytoplasm] + Leukotriene D4 [extracellular] -> S-Glutathionyl-Ethacrynic-Acid [extracellular] + Bicarbonate [extracellular] + Leukotriene D4 [cytoplasm]
   Genes: SLCO1B1

1281. Resistance-Nodulation-Cell Division (RND) TCDB:2.A.60.1.5
   9S,11,15S-Trihydroxy-Thromboxa-5Z,13E-Dien-1-Oic Acid [extracellular] + S-Glutathionyl-Ethacrynic-Acid [cytoplasm] + Bicarbonate [cytoplasm] -> 9S,11,15S-Trihydroxy-Thromboxa-5Z,13E-Dien-1-Oic Acid [cytoplasm] + S-Glutathionyl-Ethacrynic-Acid [extracellular] + Bicarbonate [extracellular]
   Genes: SLCO1B1

1282. Resistance-Nodulation-Cell Division (RND) TCDB:2.A.60.1.5
   S-Glutathionyl-Ethacrynic-Acid [cytoplasm] + Bicarbonate [cytoplasm] + Leukotriene A4 [extracellular] -> S-Glutathionyl-Ethacrynic-Acid [extracellular] + Bicarbonate [extracellular] + Leukotriene A4 [cytoplasm]
   Genes: SLCO1B1

1283. Resistance-Nodulation-Cell Division (RND) TCDB:2.A.60.1.5
   S-Glutathionyl-Ethacrynic-Acid [cytoplasm] + Bicarbonate [cytoplasm] + Leukotriene B4 [extracellular] -> S-Glutathionyl-Ethacrynic-Acid [extracellular] + Bicarbonate [extracellular] + Leukotriene B4 [cytoplasm]
   Genes: SLCO1B1

1284. Resistance-Nodulation-Cell Division (RND) TCDB:2.A.60.1.5
   S-Glutathionyl-Ethacrynic-Acid [cytoplasm] + Bicarbonate [cytoplasm] + Leukotriene E4 [extracellular] -> S-Glutathionyl-Ethacrynic-Acid [extracellular] + Bicarbonate [extracellular] + Leukotriene E4 [cytoplasm]
   Genes: SLCO1B1

1285. Resistance-Nodulation-Cell Division (RND) TCDB:2.A.60.1.5
   S-Glutathionyl-Ethacrynic-Acid [cytoplasm] + Bicarbonate [cytoplasm] + Leukotriene F4 [extracellular] -> S-Glutathionyl-Ethacrynic-Acid [extracellular] + Bicarbonate [extracellular] + Leukotriene F4 [cytoplasm]
   Genes: SLCO1B1

1286. Resistance-Nodulation-Cell Division (RND) TCDB:2.A.60.1.5
   S-Glutathionyl-Ethacrynic-Acid [cytoplasm] + Mono(Glucosyluronic Acid)Bilirubin [extracellular] + Bicarbonate [cytoplasm] -> S-Glutathionyl-Ethacrynic-Acid [extracellular] + Mono(Glucosyluronic Acid)Bilirubin [cytoplasm] + Bicarbonate [extracellular]
   Genes: SLCO1B1

1287. Resistance-Nodulation-Cell Division (RND) TCDB:2.A.60.1.5
   S-Glutathionyl-Ethacrynic-Acid [cytoplasm] + Prostaglandin-A1 [extracellular] + Bicarbonate [cytoplasm] -> S-Glutathionyl-Ethacrynic-Acid [extracellular] + Prostaglandin-A1 [cytoplasm] + Bicarbonate [extracellular]
   Genes: SLCO1B1

1288. Resistance-Nodulation-Cell Division (RND) TCDB:2.A.60.1.5
   S-Glutathionyl-Ethacrynic-Acid [cytoplasm] + Prostaglandin-B1 [extracellular] + Bicarbonate [cytoplasm] -> S-Glutathionyl-Ethacrynic-Acid [extracellular] + Prostaglandin-B1 [cytoplasm] + Bicarbonate [extracellular]
   Genes: SLCO1B1